Organism: Homo sapiens
Category: Metabolic

## Summary
A triglyceride (TG, triacylglycerol, TAG, or triacylglyceride) is an ester derived from glycerol and three fatty acids. Triglycerides are the main constituents of body fat in humans and other animals, as well as vegetable fat. They are also present in the blood to enable the bidirectional transference of adipose fat and blood glucose from the liver, and are a major component of human skin oils. (Wikipedia) De novo biosynthesis of triglycerides is also known as the phosphatidic acid pathway, and it is mainly associated with the liver and adipose tissue. All membrane-localized enzymes are coloured dark green in the image. First, dihydroxyacetone phosphate (or glycerone phosphate) from glycolysis is used by the cytosolic enzyme glycerol-3-phosphate dehydrogenase [NAD(+)] to synthesize sn-glycerol 3-phosphate. Second, the mitochondrial outer membrane enzyme glycerol-3-phosphate acyltransferase esterifies an acyl-group to the sn-1 position of sn-glycerol 3-phosphate to form 1-acyl-sn-glycerol 3-phosphate (lysophosphatidic acid or LPA). The next three steps are localized to the endoplasmic reticulum membrane. The enzyme 1-acyl-sn-glycerol-3-phosphate acyltransferase converts LPA into phosphatidic acid (1,2-diacyl-sn-glycerol 3-phosphate) by esterifying an acyl-group to the sn-2 position of the glycerol backbone. Next, magnesium-dependent phosphatidate phosphatase catalyzes the conversion of phosphatidic acid into diacylglycerol. Last, the enzyme diacylglycerol O-acyltransferase synthesizes triacylglycerol from diacylglycerol and a fatty acyl-CoA.

## Steps
1. NADH + Dihydroxyacetone phosphate + Hydrogen Ion => NAD + Glycerol 3-phosphate; enzyme: Glycerol-3-phosphate dehydrogenase [NAD(+)], cytoplasmic (GPD1)
2. Isononadecanoyl-CoA + Glycerol 3-phosphate => Coenzyme A + LPA(i-19:0/0:0); enzyme: Glycerol-3-phosphate acyltransferase 1, mitochondrial (GPAM)
3. Anteisoheneicosanoyl-CoA + LPA(i-19:0/0:0) => Coenzyme A + PA(i-19:0/a-21:0); enzyme: 1-acyl-sn-glycerol-3-phosphate acyltransferase alpha (AGPAT1)
4. Water + PA(i-19:0/a-21:0) => Phosphate + DG(i-19:0/a-21:0/0:0); enzyme: Phosphatidate phosphatase LPIN1 (LPIN1)
5. Octanoyl-CoA + DG(i-19:0/a-21:0/0:0) => Coenzyme A + TG(i-19:0/a-21:0/8:0); enzyme: Diacylglycerol O-acyltransferase 1 (DGAT1)

## Linked pathways
Glycolysis via Dihydroxyacetone phosphate

## Proteins
Glycerol-3-phosphate acyltransferase 1, mitochondrial (GPAM, Q9HCL2); Glycerol-3-phosphate dehydrogenase [NAD(+)], cytoplasmic (GPD1, P21695); 1-acyl-sn-glycerol-3-phosphate acyltransferase alpha (AGPAT1, Q99943); Diacylglycerol O-acyltransferase 1 (DGAT1, O75907); Phosphatidate phosphatase LPIN1 (LPIN1, Q14693)

## Metabolites
Anteisoheneicosanoyl-CoA; Coenzyme A; DG(i-19:0/a-21:0/0:0); Dihydroxyacetone phosphate; Glycerol 3-phosphate; Hydrogen Ion; Isononadecanoyl-CoA; LPA(i-19:0/0:0); NAD; NADH; Octanoyl-CoA; PA(i-19:0/a-21:0); Phosphate; TG(i-19:0/a-21:0/8:0); Water

## References
PMID 18238778, PMID 21873652, PMID 16214399, PMID 8944226, PMID 24549054, PMID 7772607, PMID 14702039, PMID 17974005

Pathway: De Novo Triacylglycerol Biosynthesis TG(i-19:0/a-21:0/8:0) (SMP0039686, PW040590)